199.901 (emmamglass/Bacterial_Pathogens_GENRE_Database): D-Glutamine and D-glutamate metabolism
Organism: Campylobacter concisus
4 reactions and 4 genes.
The model file names no subsystems; reactions are grouped by the subsystem or pathway that their identifiers have in BiGG, VMH, KEGG or MetaCyc, so a group may be only a fragment of its pathway.
The model names genes by KEGG entries, such as cco:CCC13826_1245. These are probably homologs, not this organism's own genes.

1. Glutamate Racemase (rxn00193_c), EC 5.1.1.3
   L-Glutamate ⇌ D-Glutamate  (cytosol)
   Genes: cco:CCC13826_1245

2. UDP-N-acetylmuramoyl-L-alanine:D-glutamate ligase(ADP-forming) (rxn02008_c), EC 6.3.2.9
   UDP-N-acetylmuramoyl-L-alanine + ATP + D-Glutamate → UDP-N-acetylmuramoyl-L-alanyl-D-glutamate + ADP + Phosphate + H+  (cytosol)
   Genes: cco:CCC13826_0566

3. D-Glutamine amidohydrolase (rxn01153_c), EC 3.5.1.2, 3.5.1.35, 3.5.1.38
   D-Glutamine + H2O → NH3 + D-Glutamate  (cytosol)
   Genes: hht:F506_08165

4. UDP-N-acetylmuramate:L-alanine ligase (ADP-forming) (rxn02286_c), EC 6.3.2.8
   ATP + L-Alanine + UDP-MurNAc → ADP + Phosphate + H+ + UDP-N-acetylmuramoyl-L-alanine  (cytosol)
   Genes: cco:CCC13826_0251